One subsystem of Lactobacillus_coryniformis_subsp_coryniformis_CECT_5711 (opencobra/cobratoolbox), a genome-scale metabolic model of Loigolactobacillus coryniformis: 3 reactions and 1 gene.

reaction | equation | compartment | EC | gene rule | PMID
myo-inositol 1-phosphatase | Water + 1D-myo-inositol 1-phosphate(2-) => hydrogenphosphate + myo-inositol | cytosol | 3.1.3.25 | g.25201.CDS.852 | -
myo-inositol 3-phosphatase | Water + 1D-myo-inositol 3-phosphate(2-) => hydrogenphosphate + myo-inositol | cytosol | 3.1.3.25 | g.25201.CDS.852 | -
myo-inositol 4-phosphatase | Water + 1D-myo-inositol 4-phosphate(2-) => hydrogenphosphate + myo-inositol | cytosol | 3.1.3.25 | g.25201.CDS.852 | -

Subsystem: Inositol phosphate metabolism